One subsystem of iML1515_TRBA (SchubertP/DeleteriousGenes), a genome-scale metabolic model of Escherichia coli str. K-12 substr. MG1655: 3761 reactions and 1466 genes (part 22 of 29).
The model file names no subsystems; reactions are grouped by the subsystem or pathway that their identifiers have in BiGG, VMH, KEGG or MetaCyc, so a group may be only a fragment of its pathway.

2735. NTPP3_iso2_enzyme concentration (µmol)
   macromolecule b2251 (P52006) [cytosol] + 6.05088 fwd efficiency NTPP3_iso2_enzyme [cytosol] -> 0.141 compartment density for c [cytosol] + 0.141 compartment density for cell [cell]
   Genes: nudI [b2251]

2736. GLUDy_iso1_enzyme concentration (µmol)
   6 macromolecule b1761 (P00370) [cytosol] + 528.787 fwd efficiency GLUDy_iso1_enzyme [cytosol] + 528.787 rev efficiency GLUDy_iso1_enzyme [cytosol] -> 2.682 compartment density for c [cytosol] + 2.682 compartment density for cell [cell]
   Genes: gdhA [b1761]

2737. PLIPA2G120pp_enzyme concentration (µmol)
   2 macromolecule b3821 (P0A921) [periplasm] + 232.373 fwd efficiency PLIPA2G120pp_enzyme [cytosol] -> 0.578 compartment density for p [periplasm] + 0.578 compartment density for cell [cell]
   Genes: pldA [b3821]

2738. PLIPA1E180pp_enzyme concentration (µmol)
   2 macromolecule b3821 (P0A921) [periplasm] + 232.373 fwd efficiency PLIPA1E180pp_enzyme [cytosol] -> 0.578 compartment density for p [periplasm] + 0.578 compartment density for cell [cell]
   Genes: pldA [b3821]

2739. PPTtex_iso3_enzyme concentration (µmol)
   macromolecule b1377 (P77747) [outer membrane] + 47.52 rev efficiency PPTtex_iso3_enzyme [cytosol] -> 0.377 compartment density for om [outer membrane] + 0.377 compartment density for cell [cell]
   Genes: ompN [b1377]

2740. 23CAMPtex_iso4_enzyme concentration (µmol)
   3 macromolecule b2215 (P06996) [outer membrane] + 435.6 fwd efficiency 23CAMPtex_iso4_enzyme [cytosol] + 435.6 rev efficiency 23CAMPtex_iso4_enzyme [cytosol] -> 1.101 compartment density for om [outer membrane] + 1.101 compartment density for cell [cell]
   Genes: ompC [b2215]

2741. MANPGH_enzyme concentration (µmol)
   macromolecule b0732 (P54746) [cytosol] + 17.028 fwd efficiency MANPGH_enzyme [cytosol] -> 0.877 compartment density for c [cytosol] + 0.877 compartment density for cell [cell]
   Genes: mngB [b0732]

2742. G3PT_iso2_enzyme concentration (µmol)
   macromolecule b0822 (P75792) [cytosol] + 57.7051 fwd efficiency G3PT_iso2_enzyme [cytosol] -> 0.271 compartment density for c [cytosol] + 0.271 compartment density for cell [cell]
   Genes: ybiV [b0822]

2743. MLTGY2pp_iso7_enzyme concentration (µmol)
   macromolecule b2963 (P0C066) [periplasm] + 21.8117 fwd efficiency MLTGY2pp_iso7_enzyme [cytosol] -> 0.359 compartment density for p [periplasm] + 0.359 compartment density for cell [cell]
   Genes: mltC [b2963]

2744. FUCtex_iso3_enzyme concentration (µmol)
   macromolecule b1377 (P77747) [outer membrane] + 47.52 fwd efficiency FUCtex_iso3_enzyme [cytosol] + 47.52 rev efficiency FUCtex_iso3_enzyme [cytosol] -> 0.377 compartment density for om [outer membrane] + 0.377 compartment density for cell [cell]
   Genes: ompN [b1377]

2745. DINStex_iso3_enzyme concentration (µmol)
   macromolecule b1377 (P77747) [outer membrane] + 47.52 fwd efficiency DINStex_iso3_enzyme [cytosol] + 47.52 rev efficiency DINStex_iso3_enzyme [cytosol] -> 0.377 compartment density for om [outer membrane] + 0.377 compartment density for cell [cell]
   Genes: ompN [b1377]

2746. NTPP4_iso2_enzyme concentration (µmol)
   2 macromolecule b2781 (P0AEY3) [cytosol] + 13.0838 fwd efficiency NTPP4_iso2_enzyme [cytosol] -> 0.526 compartment density for c [cytosol] + 0.526 compartment density for cell [cell]
   Genes: mazG [b2781]

2747. AGPAT181_enzyme concentration (µmol)
   macromolecule b3018 (P26647) [cytosol] + 16.1885 fwd efficiency AGPAT181_enzyme [cytosol] -> 0.245 compartment density for c [cytosol] + 0.245 compartment density for cell [cell]
   Genes: plsC [b3018]

2748. R5PPpp_iso1_enzyme concentration (µmol)
   2 macromolecule b0383 (P00634) [periplasm] + 120.067 fwd efficiency R5PPpp_iso1_enzyme [cytosol] -> 0.942 compartment density for p [periplasm] + 0.942 compartment density for cell [cell]
   Genes: phoA [b0383]

2749. ASO3tex_iso1_enzyme concentration (µmol)
   3 macromolecule b0241 (P02932) [outer membrane] + 110.88 rev efficiency ASO3tex_iso1_enzyme [cytosol] -> 1.053 compartment density for om [outer membrane] + 1.053 compartment density for cell [cell]
   Genes: phoE [b0241]

2750. GLYtex_iso1_enzyme concentration (µmol)
   3 macromolecule b0241 (P02932) [outer membrane] + 110.88 fwd efficiency GLYtex_iso1_enzyme [cytosol] + 110.88 rev efficiency GLYtex_iso1_enzyme [cytosol] -> 1.053 compartment density for om [outer membrane] + 1.053 compartment density for cell [cell]
   Genes: phoE [b0241]

2751. CRNCAL2_enzyme concentration (µmol)
   macromolecule b0037 (P31552) [cytosol] + 4.64112 fwd efficiency CRNCAL2_enzyme [cytosol] -> 0.517 compartment density for c [cytosol] + 0.517 compartment density for cell [cell]
   Genes: caiC [b0037]

2752. FACOAL140t2pp_iso1_enzyme concentration (µmol)
   macromolecule b1701 (P38135) [inner membrane] + 15.84 fwd efficiency FACOAL140t2pp_iso1_enzyme [cytosol] -> 0.566 compartment density for im [inner membrane] + 0.566 compartment density for cell [cell]
   Genes: fadK [b1701]

2753. MDDCP4pp_iso4_enzyme concentration (µmol)
   macromolecule b2010 (P33013) [periplasm] + 76.3805 fwd efficiency MDDCP4pp_iso4_enzyme [cytosol] -> 0.388 compartment density for p [periplasm] + 0.388 compartment density for cell [cell]
   Genes: dacD [b2010]

2754. ACGAL1Ptex_iso1_enzyme concentration (µmol)
   3 macromolecule b0241 (P02932) [outer membrane] + 110.88 fwd efficiency ACGAL1Ptex_iso1_enzyme [cytosol] + 110.88 rev efficiency ACGAL1Ptex_iso1_enzyme [cytosol] -> 1.053 compartment density for om [outer membrane] + 1.053 compartment density for cell [cell]
   Genes: phoE [b0241]

2755. PYDXK_iso1_enzyme concentration (µmol)
   2 macromolecule b1636 (P77150) [cytosol] + 15.5549 fwd efficiency PYDXK_iso1_enzyme [cytosol] -> 0.574 compartment density for c [cytosol] + 0.574 compartment density for cell [cell]
   Genes: pdxY [b1636]

2756. AI2tex_iso3_enzyme concentration (µmol)
   macromolecule b1377 (P77747) [outer membrane] + 47.52 fwd efficiency AI2tex_iso3_enzyme [cytosol] + 47.52 rev efficiency AI2tex_iso3_enzyme [cytosol] -> 0.377 compartment density for om [outer membrane] + 0.377 compartment density for cell [cell]
   Genes: ompN [b1377]

2757. CYTK2_enzyme concentration (µmol)
   macromolecule b0910 (P0A6I0) [cytosol] + 63.8194 fwd efficiency CYTK2_enzyme [cytosol] + 63.8194 rev efficiency CYTK2_enzyme [cytosol] -> 0.227 compartment density for c [cytosol] + 0.227 compartment density for cell [cell]
   Genes: cmk [b0910]

2758. CLBtex_iso2_enzyme concentration (µmol)
   3 macromolecule b0929 (P02931) [outer membrane] + 586.08 fwd efficiency CLBtex_iso2_enzyme [cytosol] + 586.08 rev efficiency CLBtex_iso2_enzyme [cytosol] -> 1.086 compartment density for om [outer membrane] + 1.086 compartment density for cell [cell]
   Genes: ompF [b0929]

2759. CHTBStex_iso1_enzyme concentration (µmol)
   3 macromolecule b0241 (P02932) [outer membrane] + 110.88 fwd efficiency CHTBStex_iso1_enzyme [cytosol] + 110.88 rev efficiency CHTBStex_iso1_enzyme [cytosol] -> 1.053 compartment density for om [outer membrane] + 1.053 compartment density for cell [cell]
   Genes: phoE [b0241]

2760. FCLT_enzyme concentration (µmol)
   macromolecule b0475 (P23871) [cytosol] + 1.7727 fwd efficiency FCLT_enzyme [cytosol] -> 0.32 compartment density for c [cytosol] + 0.32 compartment density for cell [cell]
   Genes: hemH [b0475]

2761. ALDD19xr_enzyme concentration (µmol)
   4 macromolecule b1385 (P80668) [cytosol] + 109.106 fwd efficiency ALDD19xr_enzyme [cytosol] + 109.106 rev efficiency ALDD19xr_enzyme [cytosol] -> 1.996 compartment density for c [cytosol] + 1.996 compartment density for cell [cell]
   Genes: feaB [b1385]

2762. ICHORS_copy2_enzyme concentration (µmol)
   2 macromolecule b2265 (P38051) [cytosol] + 1.86912 fwd efficiency ICHORS_copy2_enzyme [cytosol] + 1.86912 rev efficiency ICHORS_copy2_enzyme [cytosol] -> 0.862 compartment density for c [cytosol] + 0.862 compartment density for cell [cell]
   Genes: menF [b2265]

2763. SGDS_enzyme concentration (µmol)
   macromolecule b1744 (P76215) [cytosol] + 116.978 fwd efficiency SGDS_enzyme [cytosol] -> 0.322 compartment density for c [cytosol] + 0.322 compartment density for cell [cell]
   Genes: astE [b1744]

2764. CD2tex_iso4_enzyme concentration (µmol)
   3 macromolecule b2215 (P06996) [outer membrane] + 435.6 rev efficiency CD2tex_iso4_enzyme [cytosol] -> 1.101 compartment density for om [outer membrane] + 1.101 compartment density for cell [cell]
   Genes: ompC [b2215]

2765. FACOAL141t2pp_iso2_enzyme concentration (µmol)
   2 macromolecule b1805 (P69451) [inner membrane] + 15.84 fwd efficiency FACOAL141t2pp_iso2_enzyme [cytosol] -> 1.122 compartment density for im [inner membrane] + 1.122 compartment density for cell [cell]
   Genes: fadD [b1805]

2766. ACACT5r_iso2_enzyme concentration (µmol)
   macromolecule b3845 (P21151) [cytosol] + 8.4744 fwd efficiency ACACT5r_iso2_enzyme [cytosol] + 8.4744 rev efficiency ACACT5r_iso2_enzyme [cytosol] -> 0.387 compartment density for c [cytosol] + 0.387 compartment density for cell [cell]
   Genes: fadA [b3845]

2767. MDDEP1pp_iso3_enzyme concentration (µmol)
   macromolecule b1856 (P0AFS9) [periplasm] + 5.95584 fwd efficiency MDDEP1pp_iso3_enzyme [cytosol] -> 0.44 compartment density for p [periplasm] + 0.44 compartment density for cell [cell]
   Genes: mepM [b1856]

2768. LKDRA_enzyme concentration (µmol)
   6 macromolecule b2245 (P76469) [cytosol] + 899.459 fwd efficiency LKDRA_enzyme [cytosol] + 899.459 rev efficiency LKDRA_enzyme [cytosol] -> 1.602 compartment density for c [cytosol] + 1.602 compartment density for cell [cell]
   Genes: yfaU [b2245]

2769. ETOHtex_iso2_enzyme concentration (µmol)
   3 macromolecule b0929 (P02931) [outer membrane] + 586.08 fwd efficiency ETOHtex_iso2_enzyme [cytosol] + 586.08 rev efficiency ETOHtex_iso2_enzyme [cytosol] -> 1.086 compartment density for om [outer membrane] + 1.086 compartment density for cell [cell]
   Genes: ompF [b0929]

2770. SPMDtex_iso1_enzyme concentration (µmol)
   3 macromolecule b0241 (P02932) [outer membrane] + 110.88 fwd efficiency SPMDtex_iso1_enzyme [cytosol] + 110.88 rev efficiency SPMDtex_iso1_enzyme [cytosol] -> 1.053 compartment density for om [outer membrane] + 1.053 compartment density for cell [cell]
   Genes: phoE [b0241]

2771. PLIPA1G140pp_enzyme concentration (µmol)
   2 macromolecule b3821 (P0A921) [periplasm] + 232.373 fwd efficiency PLIPA1G140pp_enzyme [cytosol] -> 0.578 compartment density for p [periplasm] + 0.578 compartment density for cell [cell]
   Genes: pldA [b3821]

2772. 12PPDStex_iso4_enzyme concentration (µmol)
   3 macromolecule b2215 (P06996) [outer membrane] + 609.84 fwd efficiency 12PPDStex_iso4_enzyme [cytosol] + 609.84 rev efficiency 12PPDStex_iso4_enzyme [cytosol] -> 1.101 compartment density for om [outer membrane] + 1.101 compartment density for cell [cell]
   Genes: ompC [b2215]

2773. MNLtex_iso2_enzyme concentration (µmol)
   3 macromolecule b0929 (P02931) [outer membrane] + 586.08 fwd efficiency MNLtex_iso2_enzyme [cytosol] + 586.08 rev efficiency MNLtex_iso2_enzyme [cytosol] -> 1.086 compartment density for om [outer membrane] + 1.086 compartment density for cell [cell]
   Genes: ompF [b0929]

2774. ACODA_enzyme concentration (µmol)
   2 macromolecule b3957 (P23908) [cytosol] + 41.1906 fwd efficiency ACODA_enzyme [cytosol] -> 0.766 compartment density for c [cytosol] + 0.766 compartment density for cell [cell]
   Genes: argE [b3957]

2775. ACGALtex_iso3_enzyme concentration (µmol)
   macromolecule b1377 (P77747) [outer membrane] + 47.52 fwd efficiency ACGALtex_iso3_enzyme [cytosol] + 47.52 rev efficiency ACGALtex_iso3_enzyme [cytosol] -> 0.377 compartment density for om [outer membrane] + 0.377 compartment density for cell [cell]
   Genes: ompN [b1377]

2776. MALTATr_enzyme concentration (µmol)
   3 macromolecule b0459 (P77791) [cytosol] + 41.2949 fwd efficiency MALTATr_enzyme [cytosol] + 41.2949 rev efficiency MALTATr_enzyme [cytosol] -> 0.549 compartment density for c [cytosol] + 0.549 compartment density for cell [cell]
   Genes: maa [b0459]

2777. ACACtex_iso4_enzyme concentration (µmol)
   3 macromolecule b2215 (P06996) [outer membrane] + 435.6 fwd efficiency ACACtex_iso4_enzyme [cytosol] + 435.6 rev efficiency ACACtex_iso4_enzyme [cytosol] -> 1.101 compartment density for om [outer membrane] + 1.101 compartment density for cell [cell]
   Genes: ompC [b2215]

2778. LALGP_enzyme concentration (µmol)
   2 macromolecule b0237 (P15288) [cytosol] + 47.5834 fwd efficiency LALGP_enzyme [cytosol] -> 0.97 compartment density for c [cytosol] + 0.97 compartment density for cell [cell]
   Genes: pepD [b0237]

2779. ALTRH_enzyme concentration (µmol)
   macromolecule b3091 (P42604) [cytosol] + 5.65488 fwd efficiency ALTRH_enzyme [cytosol] -> 0.495 compartment density for c [cytosol] + 0.495 compartment density for cell [cell]
   Genes: uxaA [b3091]

2780. DAMPtex_iso2_enzyme concentration (µmol)
   3 macromolecule b0929 (P02931) [outer membrane] + 435.6 fwd efficiency DAMPtex_iso2_enzyme [cytosol] + 435.6 rev efficiency DAMPtex_iso2_enzyme [cytosol] -> 1.086 compartment density for om [outer membrane] + 1.086 compartment density for cell [cell]
   Genes: ompF [b0929]

2781. MLTGY4pp_iso2_enzyme concentration (µmol)
   macromolecule b1097 (P28306) [periplasm] + 13.3373 fwd efficiency MLTGY4pp_iso2_enzyme [cytosol] -> 0.34 compartment density for p [periplasm] + 0.34 compartment density for cell [cell]
   Genes: mltG [b1097]

2782. ASPO3_enzyme concentration (µmol)
   macromolecule b2574 (P10902) [cytosol] + 11.4459 fwd efficiency ASPO3_enzyme [cytosol] -> 0.54 compartment density for c [cytosol] + 0.54 compartment density for cell [cell]
   Genes: nadB [b2574]

2783. EDTXS2_enzyme concentration (µmol)
   macromolecule b1855 (P24205) [cytosol] + 11.0246 fwd efficiency EDTXS2_enzyme [cytosol] -> 0.323 compartment density for c [cytosol] + 0.323 compartment density for cell [cell]
   Genes: lpxM [b1855]

2784. SHGO_enzyme concentration (µmol)
   macromolecule b2660 (P37339) [cytosol] + 20.9088 fwd efficiency SHGO_enzyme [cytosol] -> 0.422 compartment density for c [cytosol] + 0.422 compartment density for cell [cell]
   Genes: lhgD [b2660]

2785. BUTCT_enzyme concentration (µmol)
   2 macromolecule b2221 (P76458) [cytosol] + 2 macromolecule b2222 (P76459) [cytosol] + 21.3523 fwd efficiency BUTCT_enzyme [cytosol] -> 0.872 compartment density for c [cytosol] + 0.872 compartment density for cell [cell]
   Genes: atoD [b2221] and atoA [b2222]

2786. GLUN_iso2_enzyme concentration (µmol)
   2 macromolecule b1524 (P0A6W0) [cytosol] + 125.58 fwd efficiency GLUN_iso2_enzyme [cytosol] -> 0.616 compartment density for c [cytosol] + 0.616 compartment density for cell [cell]
   Genes: glsB [b1524]

2787. G3PAT180_enzyme concentration (µmol)
   macromolecule b4041 (P0A7A7) [cytosol] + 39.2357 fwd efficiency G3PAT180_enzyme [cytosol] -> 0.807 compartment density for c [cytosol] + 0.807 compartment density for cell [cell]
   Genes: plsB [b4041]

2788. MELIBtex_iso4_enzyme concentration (µmol)
   3 macromolecule b2215 (P06996) [outer membrane] + 609.84 rev efficiency MELIBtex_iso4_enzyme [cytosol] -> 1.101 compartment density for om [outer membrane] + 1.101 compartment density for cell [cell]
   Genes: ompC [b2215]

2789. MOHMT_enzyme concentration (µmol)
   10 macromolecule b0134 (P31057) [cytosol] + 0.390272 fwd efficiency MOHMT_enzyme [cytosol] -> 2.64 compartment density for c [cytosol] + 2.64 compartment density for cell [cell]
   Genes: panB [b0134]

2790. TYMtex_iso2_enzyme concentration (µmol)
   3 macromolecule b0929 (P02931) [outer membrane] + 435.6 fwd efficiency TYMtex_iso2_enzyme [cytosol] + 435.6 rev efficiency TYMtex_iso2_enzyme [cytosol] -> 1.086 compartment density for om [outer membrane] + 1.086 compartment density for cell [cell]
   Genes: ompF [b0929]

2791. DUTPDP_iso2_enzyme concentration (µmol)
   3 macromolecule b3640 (P06968) [cytosol] + 3.74064 fwd efficiency DUTPDP_iso2_enzyme [cytosol] -> 0.456 compartment density for c [cytosol] + 0.456 compartment density for cell [cell]
   Genes: dut [b3640]

2792. G5SD_enzyme concentration (µmol)
   4 macromolecule b0243 (P07004) [cytosol] + 139.853 fwd efficiency G5SD_enzyme [cytosol] -> 1.668 compartment density for c [cytosol] + 1.668 compartment density for cell [cell]
   Genes: proA [b0243]

2793. PAPPT3_enzyme concentration (µmol)
   macromolecule b0087 (P0A6W3) [cytosol] + 203.475 fwd efficiency PAPPT3_enzyme [cytosol] -> 0.36 compartment density for c [cytosol] + 0.36 compartment density for cell [cell]
   Genes: mraY [b0087]

2794. PFK_iso2_enzyme concentration (µmol)
   4 macromolecule b3916 (P0A796) [cytosol] + 6794.85 fwd efficiency PFK_iso2_enzyme [cytosol] -> 1.28 compartment density for c [cytosol] + 1.28 compartment density for cell [cell]
   Genes: pfkA [b3916]

2795. NDPK2_iso2_enzyme concentration (µmol)
   4 macromolecule b2518 (P0A763) [cytosol] + 75.1649 fwd efficiency NDPK2_iso2_enzyme [cytosol] + 67.6485 rev efficiency NDPK2_iso2_enzyme [cytosol] -> 0.572 compartment density for c [cytosol] + 0.572 compartment density for cell [cell]
   Genes: ndk [b2518]

2796. QUIN2tex_iso4_enzyme concentration (µmol)
   3 macromolecule b2215 (P06996) [outer membrane] + 609.84 fwd efficiency QUIN2tex_iso4_enzyme [cytosol] + 609.84 rev efficiency QUIN2tex_iso4_enzyme [cytosol] -> 1.101 compartment density for om [outer membrane] + 1.101 compartment density for cell [cell]
   Genes: ompC [b2215]

2797. LCTSt3ipp_iso1_enzyme concentration (µmol)
   macromolecule b0070 (P31675) [inner membrane] + 15.84 fwd efficiency LCTSt3ipp_iso1_enzyme [cytosol] -> 0.392 compartment density for im [inner membrane] + 0.392 compartment density for cell [cell]
   Genes: setA [b0070]

2798. APG3PAT160_enzyme concentration (µmol)
   macromolecule b3059 (P60782) [cytosol] + 12.2126 fwd efficiency APG3PAT160_enzyme [cytosol] -> 0.205 compartment density for c [cytosol] + 0.205 compartment density for cell [cell]
   Genes: plsY [b3059]

2799. TYRtex_iso4_enzyme concentration (µmol)
   3 macromolecule b2215 (P06996) [outer membrane] + 609.84 fwd efficiency TYRtex_iso4_enzyme [cytosol] + 609.84 rev efficiency TYRtex_iso4_enzyme [cytosol] -> 1.101 compartment density for om [outer membrane] + 1.101 compartment density for cell [cell]
   Genes: ompC [b2215]

2800. MPTG_iso2_enzyme concentration (µmol)
   macromolecule b0089 (P0ABG4) [inner membrane] + macromolecule b1069 (P0AF16) [inner membrane] + macromolecule b2519 (P76577) [inner membrane] + 58.2462 fwd efficiency MPTG_iso2_enzyme [cytosol] -> 1.695 compartment density for im [inner membrane] + 1.695 compartment density for cell [cell]
   Genes: ftsW [b0089] and murJ [b1069] and pbpC [b2519]

2801. PE181abcpp_enzyme concentration (µmol)
   2 macromolecule b0914 (P60752) [inner membrane] + 39.6 fwd efficiency PE181abcpp_enzyme [cytosol] -> 1.164 compartment density for im [inner membrane] + 1.164 compartment density for cell [cell]
   Genes: msbA [b0914]

2802. AGPAT140_enzyme concentration (µmol)
   macromolecule b3018 (P26647) [cytosol] + 16.1885 fwd efficiency AGPAT140_enzyme [cytosol] -> 0.245 compartment density for c [cytosol] + 0.245 compartment density for cell [cell]
   Genes: plsC [b3018]

2803. XTSNtex_iso2_enzyme concentration (µmol)
   3 macromolecule b0929 (P02931) [outer membrane] + 586.08 fwd efficiency XTSNtex_iso2_enzyme [cytosol] + 586.08 rev efficiency XTSNtex_iso2_enzyme [cytosol] -> 1.086 compartment density for om [outer membrane] + 1.086 compartment density for cell [cell]
   Genes: ompF [b0929]

2804. GLCRtex_iso2_enzyme concentration (µmol)
   3 macromolecule b0929 (P02931) [outer membrane] + 435.6 fwd efficiency GLCRtex_iso2_enzyme [cytosol] + 435.6 rev efficiency GLCRtex_iso2_enzyme [cytosol] -> 1.086 compartment density for om [outer membrane] + 1.086 compartment density for cell [cell]
   Genes: ompF [b0929]

2805. ALLTNtex_iso3_enzyme concentration (µmol)
   macromolecule b1377 (P77747) [outer membrane] + 47.52 fwd efficiency ALLTNtex_iso3_enzyme [cytosol] + 47.52 rev efficiency ALLTNtex_iso3_enzyme [cytosol] -> 0.377 compartment density for om [outer membrane] + 0.377 compartment density for cell [cell]
   Genes: ompN [b1377]

2806. CYSabcpp_enzyme concentration (µmol)
   2 macromolecule b1917 (P37774) [inner membrane] + 2 macromolecule b1918 (P0AFT2) [inner membrane] + 50 macromolecule b1920 (P0AEM9) [inner membrane] + 0.396 fwd efficiency CYSabcpp_enzyme [cytosol] -> 14.244 compartment density for im [inner membrane] + 14.244 compartment density for cell [cell]
   Genes: tcyN [b1917] and tcyL [b1918] and tcyJ [b1920]

2807. PA160abcpp_enzyme concentration (µmol)
   2 macromolecule b0914 (P60752) [inner membrane] + 39.6 fwd efficiency PA160abcpp_enzyme [cytosol] -> 1.164 compartment density for im [inner membrane] + 1.164 compartment density for cell [cell]
   Genes: msbA [b0914]

2808. 3PEPTtex_iso1_enzyme concentration (µmol)
   3 macromolecule b0241 (P02932) [outer membrane] + 110.88 fwd efficiency 3PEPTtex_iso1_enzyme [cytosol] + 110.88 rev efficiency 3PEPTtex_iso1_enzyme [cytosol] -> 1.053 compartment density for om [outer membrane] + 1.053 compartment density for cell [cell]
   Genes: phoE [b0241]

2809. FE2tex_iso2_enzyme concentration (µmol)
   3 macromolecule b0929 (P02931) [outer membrane] + 435.6 fwd efficiency FE2tex_iso2_enzyme [cytosol] + 435.6 rev efficiency FE2tex_iso2_enzyme [cytosol] -> 1.086 compartment density for om [outer membrane] + 1.086 compartment density for cell [cell]
   Genes: ompF [b0929]

2810. 3OAR160_enzyme concentration (µmol)
   4 macromolecule b1093 (P0AEK2) [cytosol] + 340.11 fwd efficiency 3OAR160_enzyme [cytosol] + 306.099 rev efficiency 3OAR160_enzyme [cytosol] -> 0.976 compartment density for c [cytosol] + 0.976 compartment density for cell [cell]
   Genes: fabG [b1093]

2811. CPGNtonex_enzyme concentration (µmol)
   macromolecule b1102 (P16869) [inner membrane] + macromolecule b1252 (P02929) [inner membrane] + macromolecule b3005 (P0ABV2) [inner membrane] + macromolecule b3006 (P0ABU7) [inner membrane] + 15.84 fwd efficiency CPGNtonex_enzyme [cytosol] -> 1.353 compartment density for im [inner membrane] + 1.353 compartment density for cell [cell]
   Genes: fhuE [b1102] and tonB [b1252] and exbD [b3005] and exbB [b3006]

2812. AGMHE_enzyme concentration (µmol)
   5 macromolecule b3619 (P67910) [cytosol] + 132.106 fwd efficiency AGMHE_enzyme [cytosol] -> 1.55 compartment density for c [cytosol] + 1.55 compartment density for cell [cell]
   Genes: rfaD [b3619]

2813. E4PP_iso3_enzyme concentration (µmol)
   macromolecule b2293 (P77625) [cytosol] + 2.59776 fwd efficiency E4PP_iso3_enzyme [cytosol] -> 0.216 compartment density for c [cytosol] + 0.216 compartment density for cell [cell]
   Genes: hxpA [b2293]

2814. GALCTtex_iso3_enzyme concentration (µmol)
   macromolecule b1377 (P77747) [outer membrane] + 47.52 fwd efficiency GALCTtex_iso3_enzyme [cytosol] + 47.52 rev efficiency GALCTtex_iso3_enzyme [cytosol] -> 0.377 compartment density for om [outer membrane] + 0.377 compartment density for cell [cell]
   Genes: ompN [b1377]

2815. LPLIPAL1A140pp_enzyme concentration (µmol)
   4 macromolecule b0494 (P0ADA1) [periplasm] + 589.375 fwd efficiency LPLIPAL1A140pp_enzyme [cytosol] -> 0.832 compartment density for p [periplasm] + 0.832 compartment density for cell [cell]
   Genes: tesA [b0494]

2816. Kt3pp_iso1_enzyme concentration (µmol)
   2 macromolecule b0047 (P03819) [inner membrane] + 15.84 fwd efficiency Kt3pp_iso1_enzyme [cytosol] -> 1.24 compartment density for im [inner membrane] + 1.24 compartment density for cell [cell]
   Genes: kefC [b0047]

2817. DASYN160_enzyme concentration (µmol)
   macromolecule b0175 (P0ABG1) [cytosol] + 530.687 fwd efficiency DASYN160_enzyme [cytosol] -> 0.285 compartment density for c [cytosol] + 0.285 compartment density for cell [cell]
   Genes: cdsA [b0175]

2818. ALAALAabcpp_iso2_enzyme concentration (µmol)
   macromolecule b3540 (P37313) [inner membrane] + macromolecule b3541 (P0AAG0) [inner membrane] + macromolecule b3542 (P0AEG1) [inner membrane] + macromolecule b3543 (P0AEF8) [inner membrane] + 50 macromolecule b3544 (P23847) [inner membrane] + 39.6 fwd efficiency ALAALAabcpp_iso2_enzyme [cytosol] -> 28.05 compartment density for im [inner membrane] + 28.05 compartment density for cell [cell]
   Genes: dppF [b3540] and dppD [b3541] and dppC [b3542] and dppB [b3543] and dppA [b3544]

2819. GALCTD_enzyme concentration (µmol)
   2 macromolecule b3128 (P39829) [cytosol] + 34.8797 fwd efficiency GALCTD_enzyme [cytosol] -> 1.046 compartment density for c [cytosol] + 1.046 compartment density for cell [cell]
   Genes: garD [b3128]

2820. PLIPA1G141pp_enzyme concentration (µmol)
   2 macromolecule b3821 (P0A921) [periplasm] + 232.373 fwd efficiency PLIPA1G141pp_enzyme [cytosol] -> 0.578 compartment density for p [periplasm] + 0.578 compartment density for cell [cell]
   Genes: pldA [b3821]

2821. MN6PP_iso4_enzyme concentration (µmol)
   macromolecule b3826 (P27848) [cytosol] + 50.1494 fwd efficiency MN6PP_iso4_enzyme [cytosol] -> 0.266 compartment density for c [cytosol] + 0.266 compartment density for cell [cell]
   Genes: yigL [b3826]

2822. GDMANE_enzyme concentration (µmol)
   2 macromolecule b2052 (P32055) [cytosol] + 64.6906 fwd efficiency GDMANE_enzyme [cytosol] -> 0.642 compartment density for c [cytosol] + 0.642 compartment density for cell [cell]
   Genes: fcl [b2052]

2823. BGLA1_iso1_enzyme concentration (µmol)
   4 macromolecule b1734 (P17411) [cytosol] + 147.692 fwd efficiency BGLA1_iso1_enzyme [cytosol] -> 1.8 compartment density for c [cytosol] + 1.8 compartment density for cell [cell]
   Genes: chbF [b1734]

2824. L_LACtex_iso1_enzyme concentration (µmol)
   3 macromolecule b0241 (P02932) [outer membrane] + 110.88 fwd efficiency L_LACtex_iso1_enzyme [cytosol] + 110.88 rev efficiency L_LACtex_iso1_enzyme [cytosol] -> 1.053 compartment density for om [outer membrane] + 1.053 compartment density for cell [cell]
   Genes: phoE [b0241]

2825. 3HAD180_iso1_enzyme concentration (µmol)
   6 macromolecule b0180 (P0A6Q6) [cytosol] + 56.5488 fwd efficiency 3HAD180_iso1_enzyme [cytosol] -> 0.906 compartment density for c [cytosol] + 0.906 compartment density for cell [cell]
   Genes: fabZ [b0180]

2826. HSDy_iso2_enzyme concentration (µmol)
   2 macromolecule b3940 (P00562) [cytosol] + 81.4356 fwd efficiency HSDy_iso2_enzyme [cytosol] + 81.4356 rev efficiency HSDy_iso2_enzyme [cytosol] -> 1.62 compartment density for c [cytosol] + 1.62 compartment density for cell [cell]
   Genes: metL [b3940]

2827. GAMAN6Ptex_iso4_enzyme concentration (µmol)
   3 macromolecule b2215 (P06996) [outer membrane] + 435.6 fwd efficiency GAMAN6Ptex_iso4_enzyme [cytosol] + 435.6 rev efficiency GAMAN6Ptex_iso4_enzyme [cytosol] -> 1.101 compartment density for om [outer membrane] + 1.101 compartment density for cell [cell]
   Genes: ompC [b2215]

2828. GTHRDtex_iso4_enzyme concentration (µmol)
   3 macromolecule b2215 (P06996) [outer membrane] + 435.6 fwd efficiency GTHRDtex_iso4_enzyme [cytosol] + 435.6 rev efficiency GTHRDtex_iso4_enzyme [cytosol] -> 1.101 compartment density for om [outer membrane] + 1.101 compartment density for cell [cell]
   Genes: ompC [b2215]

2829. Htex_iso2_enzyme concentration (µmol)
   3 macromolecule b0929 (P02931) [outer membrane] + 435.6 fwd efficiency Htex_iso2_enzyme [cytosol] + 1306.8 rev efficiency Htex_iso2_enzyme [cytosol] -> 1.086 compartment density for om [outer membrane] + 1.086 compartment density for cell [cell]
   Genes: ompF [b0929]

2830. 12PPDRtex_iso3_enzyme concentration (µmol)
   macromolecule b1377 (P77747) [outer membrane] + 47.52 fwd efficiency 12PPDRtex_iso3_enzyme [cytosol] + 47.52 rev efficiency 12PPDRtex_iso3_enzyme [cytosol] -> 0.377 compartment density for om [outer membrane] + 0.377 compartment density for cell [cell]
   Genes: ompN [b1377]

2831. 2DGLCtex_iso1_enzyme concentration (µmol)
   3 macromolecule b0241 (P02932) [outer membrane] + 110.88 fwd efficiency 2DGLCtex_iso1_enzyme [cytosol] + 110.88 rev efficiency 2DGLCtex_iso1_enzyme [cytosol] -> 1.053 compartment density for om [outer membrane] + 1.053 compartment density for cell [cell]
   Genes: phoE [b0241]

2832. TYRTA_iso3_enzyme concentration (µmol)
   2 macromolecule b4054 (P04693) [cytosol] + 76.3106 fwd efficiency TYRTA_iso3_enzyme [cytosol] + 76.3106 rev efficiency TYRTA_iso3_enzyme [cytosol] -> 0.794 compartment density for c [cytosol] + 0.794 compartment density for cell [cell]
   Genes: tyrB [b4054]

2833. CGLYtex_iso2_enzyme concentration (µmol)
   3 macromolecule b0929 (P02931) [outer membrane] + 586.08 fwd efficiency CGLYtex_iso2_enzyme [cytosol] + 586.08 rev efficiency CGLYtex_iso2_enzyme [cytosol] -> 1.086 compartment density for om [outer membrane] + 1.086 compartment density for cell [cell]
   Genes: ompF [b0929]

2834. RPE_enzyme concentration (µmol)
   macromolecule b3386 (P0AG07) [cytosol] + 97.8136 fwd efficiency RPE_enzyme [cytosol] + 108.682 rev efficiency RPE_enzyme [cytosol] -> 0.225 compartment density for c [cytosol] + 0.225 compartment density for cell [cell]
   Genes: rpe [b3386]

2835. ETHAtex_iso1_enzyme concentration (µmol)
   3 macromolecule b0241 (P02932) [outer membrane] + 110.88 fwd efficiency ETHAtex_iso1_enzyme [cytosol] + 110.88 rev efficiency ETHAtex_iso1_enzyme [cytosol] -> 1.053 compartment density for om [outer membrane] + 1.053 compartment density for cell [cell]
   Genes: phoE [b0241]

2836. OGMEACPR_enzyme concentration (µmol)
   4 macromolecule b1093 (P0AEK2) [cytosol] + 340.11 fwd efficiency OGMEACPR_enzyme [cytosol] -> 0.976 compartment density for c [cytosol] + 0.976 compartment density for cell [cell]
   Genes: fabG [b1093]

2837. CYANSTpp_enzyme concentration (µmol)
   macromolecule b1308 (P23857) [periplasm] + 14.7312 fwd efficiency CYANSTpp_enzyme [cytosol] -> 0.104 compartment density for p [periplasm] + 0.104 compartment density for cell [cell]
   Genes: pspE [b1308]

2838. VALt2rpp_enzyme concentration (µmol)
   macromolecule b0401 (P0AD99) [inner membrane] + 15.84 fwd efficiency VALt2rpp_enzyme [cytosol] -> 0.439 compartment density for im [inner membrane] + 0.439 compartment density for cell [cell]
   Genes: brnQ [b0401]

2839. GLCNt2rpp_iso2_enzyme concentration (µmol)
   macromolecule b4265 (P39344) [inner membrane] + 15.84 fwd efficiency GLCNt2rpp_iso2_enzyme [cytosol] + 15.84 rev efficiency GLCNt2rpp_iso2_enzyme [cytosol] -> 0.439 compartment density for im [inner membrane] + 0.439 compartment density for cell [cell]
   Genes: idnT [b4265]

2840. ACOATA_enzyme concentration (µmol)
   2 macromolecule b1091 (P0A6R0) [cytosol] + 51.4483 fwd efficiency ACOATA_enzyme [cytosol] + 51.4483 rev efficiency ACOATA_enzyme [cytosol] -> 0.634 compartment density for c [cytosol] + 0.634 compartment density for cell [cell]
   Genes: fabH [b1091]

2841. EDTXS4_enzyme concentration (µmol)
   macromolecule b1855 (P24205) [cytosol] + 11.0246 fwd efficiency EDTXS4_enzyme [cytosol] -> 0.323 compartment density for c [cytosol] + 0.323 compartment density for cell [cell]
   Genes: lpxM [b1855]

2842. Zn2tex_iso2_enzyme concentration (µmol)
   3 macromolecule b0929 (P02931) [outer membrane] + 900 fwd efficiency Zn2tex_iso2_enzyme [cytosol] + 435.6 rev efficiency Zn2tex_iso2_enzyme [cytosol] -> 1.086 compartment density for om [outer membrane] + 1.086 compartment density for cell [cell]
   Genes: ompF [b0929]

2843. METGLCURtex_iso2_enzyme concentration (µmol)
   3 macromolecule b0929 (P02931) [outer membrane] + 435.6 rev efficiency METGLCURtex_iso2_enzyme [cytosol] -> 1.086 compartment density for om [outer membrane] + 1.086 compartment density for cell [cell]
   Genes: ompF [b0929]

2844. DFCLT_iso2_enzyme concentration (µmol)
   macromolecule b2431 (P76536) [cytosol] + 0.90288 fwd efficiency DFCLT_iso2_enzyme [cytosol] -> 0.299 compartment density for c [cytosol] + 0.299 compartment density for cell [cell]
   Genes: yfeX [b2431]

2845. FUSAtex_iso1_enzyme concentration (µmol)
   3 macromolecule b0241 (P02932) [outer membrane] + 110.88 rev efficiency FUSAtex_iso1_enzyme [cytosol] -> 1.053 compartment density for om [outer membrane] + 1.053 compartment density for cell [cell]
   Genes: phoE [b0241]

2846. GALtex_iso4_enzyme concentration (µmol)
   3 macromolecule b2215 (P06996) [outer membrane] + 609.84 fwd efficiency GALtex_iso4_enzyme [cytosol] + 609.84 rev efficiency GALtex_iso4_enzyme [cytosol] -> 1.101 compartment density for om [outer membrane] + 1.101 compartment density for cell [cell]
   Genes: ompC [b2215]

2847. CYTK1_enzyme concentration (µmol)
   macromolecule b0910 (P0A6I0) [cytosol] + 31.2332 fwd efficiency CYTK1_enzyme [cytosol] + 28.1099 rev efficiency CYTK1_enzyme [cytosol] -> 0.227 compartment density for c [cytosol] + 0.227 compartment density for cell [cell]
   Genes: cmk [b0910]

2848. UGLCURPpp_enzyme concentration (µmol)
   macromolecule b0480 (P07024) [periplasm] + 87.1834 fwd efficiency UGLCURPpp_enzyme [cytosol] -> 0.55 compartment density for p [periplasm] + 0.55 compartment density for cell [cell]
   Genes: ushA [b0480]

2849. FEENTERtpp_enzyme concentration (µmol)
   macromolecule b0591 (P24077) [inner membrane] + 15.84 fwd efficiency FEENTERtpp_enzyme [cytosol] -> 0.416 compartment density for im [inner membrane] + 0.416 compartment density for cell [cell]
   Genes: entS [b0591]

2850. PAPA141pp_enzyme concentration (µmol)
   macromolecule b1278 (P0A924) [cytosol] + 43.0848 fwd efficiency PAPA141pp_enzyme [cytosol] -> 0.254 compartment density for c [cytosol] + 0.254 compartment density for cell [cell]
   Genes: pgpB [b1278]

2851. TYRTA_iso1_enzyme concentration (µmol)
   2 macromolecule b0928 (P00509) [cytosol] + 125.125 fwd efficiency TYRTA_iso1_enzyme [cytosol] + 139.027 rev efficiency TYRTA_iso1_enzyme [cytosol] -> 0.792 compartment density for c [cytosol] + 0.792 compartment density for cell [cell]
   Genes: aspC [b0928]

2852. MNLptspp_iso2_enzyme concentration (µmol)
   9 macromolecule b2415 (P0AA04) [cytosol] + 4 macromolecule b2416 (P08839) [cytosol] + macromolecule b2933 (P69826) [inner membrane] + macromolecule b2934 (P69824) [inner membrane] + 158.4 fwd efficiency MNLptspp_iso2_enzyme [cytosol] -> 3.065 compartment density for c [cytosol] + 3.674 compartment density for cell [cell] + 0.609 compartment density for im [inner membrane]
   Genes: ptsH [b2415] and ptsI [b2416] and cmtA [b2933] and cmtB [b2934]

2853. HCO3E_iso2_enzyme concentration (µmol)
   2 macromolecule b0339 (P0ABE9) [cytosol] + 256.05 fwd efficiency HCO3E_iso2_enzyme [cytosol] + 256.05 rev efficiency HCO3E_iso2_enzyme [cytosol] -> 0.438 compartment density for c [cytosol] + 0.438 compartment density for cell [cell]
   Genes: cynT [b0339]

2854. GLYCAtex_iso4_enzyme concentration (µmol)
   3 macromolecule b2215 (P06996) [outer membrane] + 435.6 fwd efficiency GLYCAtex_iso4_enzyme [cytosol] + 435.6 rev efficiency GLYCAtex_iso4_enzyme [cytosol] -> 1.101 compartment density for om [outer membrane] + 1.101 compartment density for cell [cell]
   Genes: ompC [b2215]

2855. DOXRBCNtpp_iso2_enzyme concentration (µmol)
   6 macromolecule b0463 (P0AE06) [inner membrane] + 3 macromolecule b2470 (P24177) [inner membrane] + 3 macromolecule b3035 (P02930) [inner membrane] + 15.84 fwd efficiency DOXRBCNtpp_iso2_enzyme [cytosol] -> 6.972 compartment density for im [inner membrane] + 6.972 compartment density for cell [cell]
   Genes: acrA [b0463] and acrD [b2470] and tolC [b3035]

2856. G6Ptex_iso2_enzyme concentration (µmol)
   3 macromolecule b0929 (P02931) [outer membrane] + 435.6 fwd efficiency G6Ptex_iso2_enzyme [cytosol] + 435.6 rev efficiency G6Ptex_iso2_enzyme [cytosol] -> 1.086 compartment density for om [outer membrane] + 1.086 compartment density for cell [cell]
   Genes: ompF [b0929]

2857. MDDCP3pp_iso4_enzyme concentration (µmol)
   macromolecule b2010 (P33013) [periplasm] + 76.3805 fwd efficiency MDDCP3pp_iso4_enzyme [cytosol] -> 0.388 compartment density for p [periplasm] + 0.388 compartment density for cell [cell]
   Genes: dacD [b2010]

2858. FUCtex_iso1_enzyme concentration (µmol)
   3 macromolecule b0241 (P02932) [outer membrane] + 110.88 fwd efficiency FUCtex_iso1_enzyme [cytosol] + 110.88 rev efficiency FUCtex_iso1_enzyme [cytosol] -> 1.053 compartment density for om [outer membrane] + 1.053 compartment density for cell [cell]
   Genes: phoE [b0241]

2859. DALAtex_iso2_enzyme concentration (µmol)
   3 macromolecule b0929 (P02931) [outer membrane] + 586.08 fwd efficiency DALAtex_iso2_enzyme [cytosol] + 586.08 rev efficiency DALAtex_iso2_enzyme [cytosol] -> 1.086 compartment density for om [outer membrane] + 1.086 compartment density for cell [cell]
   Genes: ompF [b0929]

2860. ETHSO3tex_iso1_enzyme concentration (µmol)
   3 macromolecule b0241 (P02932) [outer membrane] + 110.88 fwd efficiency ETHSO3tex_iso1_enzyme [cytosol] + 110.88 rev efficiency ETHSO3tex_iso1_enzyme [cytosol] -> 1.053 compartment density for om [outer membrane] + 1.053 compartment density for cell [cell]
   Genes: phoE [b0241]

2861. HIStex_iso3_enzyme concentration (µmol)
   macromolecule b1377 (P77747) [outer membrane] + 47.52 fwd efficiency HIStex_iso3_enzyme [cytosol] + 47.52 rev efficiency HIStex_iso3_enzyme [cytosol] -> 0.377 compartment density for om [outer membrane] + 0.377 compartment density for cell [cell]
   Genes: ompN [b1377]

2862. NTPP1_iso2_enzyme concentration (µmol)
   2 macromolecule b2781 (P0AEY3) [cytosol] + 19.2298 fwd efficiency NTPP1_iso2_enzyme [cytosol] -> 0.526 compartment density for c [cytosol] + 0.526 compartment density for cell [cell]
   Genes: mazG [b2781]

2863. CHRPL_iso1_enzyme concentration (µmol)
   2 macromolecule b1096 (P28305) [cytosol] + 2.25861 fwd efficiency CHRPL_iso1_enzyme [cytosol] -> 0.538 compartment density for c [cytosol] + 0.538 compartment density for cell [cell]
   Genes: pabC [b1096]

Subsystem: Transport